One subsystem of Model Exported from COBRA Toolbox (emilpaulitz/PCM), a genome-scale metabolic model of an organism or community that the file does not name: 8 reactions and 3 genes.

reaction | equation | compartment | EC | gene rule | PMID
pheophorbide-a,ferredoxin:oxygen oxidoreductase (biladiene-forming) | O2, oxygen + 2 H+, proton + 2 Reduced ferredoxin + Pheophorbide a + 1.58349 prot_Q9FYC2 => 2 Oxidized ferredoxin + Red chlorophyll catabolite | chloroplast | 1.14.15.17 | At3g44880 | -
primary fluorescent chlorophyll catabolite:ferredoxin oxidoreductase | 2 Oxidized ferredoxin + Primary fluorescent chlorophyll catabolite + 23.6725 prot_Q8LDU4 => 2 H+, proton + 2 Reduced ferredoxin + Red chlorophyll catabolite | chloroplast | 1.3.7.12 | At4g37000 | -
primary fluorescent chlorophyll catabolite:ferredoxin oxidoreductase (reversible) | 2 H+, proton + 2 Reduced ferredoxin + Red chlorophyll catabolite + 22.9377 prot_Q8LDU4 => 2 Oxidized ferredoxin + Primary fluorescent chlorophyll catabolite | chloroplast | 1.3.7.12 | At4g37000 | -
Transport of primary fluorescent chlorophyll catabolite to rest of the cell | Primary fluorescent chlorophyll catabolite [chloroplast] => Primary fluorescent chlorophyll catabolite [cytosol] | several | - | - | -
chlorophyllide magnesium-lyase (pheophorbide-forming) | 4 H+, proton + Chlorophyllide a + 0.369702 prot_Q66WT5 => Magnesium_cation + Pheophorbide a | chloroplast | 4.99.1.10 | At4g11910 | -
chlorophyllide magnesium-lyase (pheophorbide-forming) (reversible) | Magnesium_cation + Pheophorbide a + 6.94061 prot_Q66WT5 => 4 H+, proton + Chlorophyllide a | chloroplast | 4.99.1.10 | At4g11910 | -
(reversible) | Red chlorophyll catabolite + 0.447453 prot_standard => H2O, water + Epoxypheophorbide a | chloroplast | 1.14.15.17 | - | -
R11228 | H2O, water + Epoxypheophorbide a + 0.447453 prot_standard => Red chlorophyll catabolite | chloroplast | 1.14.15.17 | - | -

Genes: At3g44880, At4g37000, At4g11910

Subsystem: chlorophyll degradation